Transport reactions in Homo sapiens (part 5 of 23)
Subsystem of Generic genome-scale metabolic model of Homo sapiens (QuantitativeBiology/ai-hackathon-humangem), a genome-scale metabolic model of Homo sapiens. It holds 4018 reactions and 538 genes.

577. Vesicular Transport (MAR02299)
   tyrosine [cytosol] => tyrosine [mitochondria]
   Evidence: PMID 10049700, 10574970, 11389679, 11557028, 11564694, 12824232, 12930836, 14574404, 16288981, 911815

578. transport of tyrosine (cytosol to extracellular) (MAR05074)
   tyrosine [cytosol] <=> tyrosine [extracellular]
   Genes: (SLC7A8 and SLC3A2) or SLC7A5 or SLC16A10 or SLC36A1 or SLC43A1 or SLC7A7
   Evidence: PMID 12930836, 16288981, 911815, 10049700, 10574970, 11389679, 11557028, 11564694, 12824232, 14574404

579. transport of tyrosine (cytosol to extracellular) (MAR05318)
   Na+ [extracellular] + tyrosine [extracellular] => Na+ [cytosol] + tyrosine [cytosol]
   Genes: SLC6A19

580. transport of tyrosine (cytosol to mitochondria) (MAR05099)
   H+ [inner mitochondria] + tyrosine [cytosol] => H+ [mitochondria] + tyrosine [mitochondria]
   Evidence: PMID 12930836, 16288981, 911815, 10049700, 10574970, 11389679, 11557028, 11564694, 12824232, 14574404

581. transport of serine and tyrosine (cytosol to extracellular) (MAR05503)
   serine [cytosol] + tyrosine [extracellular] <=> serine [extracellular] + tyrosine [cytosol]
   Genes: SLC7A5
   Evidence: PMID 14770309, 14770310

582. transport of serine (cytosol to extracellular) (MAR05079)
   serine [extracellular] => serine [cytosol]
   Genes: (SLC7A8 and SLC3A2) or SLC7A5 or SLC36A1 or SLC7A10 or SLC43A1 or SLC7A7
   Evidence: PMID 12930836, 16288981, 911815, 10049700, 10574970, 11389679, 11557028, 11564694, 12824232, 14574404

583. transport of serine (cytosol to peroxisome) (MAR04468)
   serine [cytosol] <=> serine [peroxisome]
   Genes: PXMP2
   Evidence: PMID 19352492
   Note: PXMP2 forms a non-selective pore in the peroxisomal membrane; Pxmp2-/- mice keep part of this permeability (PMID:19352492)

584. transport of serine (cytosol to mitochondria) (MAR05114)
   serine [cytosol] => serine [mitochondria]
   Genes: SFXN1 or SFXN3
   Evidence: PMID 30442778

585. transport of methionine and serine (cytosol to extracellular) (MAR05500)
   methionine [cytosol] + serine [extracellular] <=> methionine [extracellular] + serine [cytosol]
   Genes: SLC7A5
   Evidence: PMID 14770309, 14770310

586. transport of methionine (cytosol to extracellular) (MAR05324)
   methionine [extracellular] + Na+ [extracellular] => methionine [cytosol] + Na+ [cytosol]
   Genes: SLC6A15 or SLC38A1 or SLC38A2 or SLC38A4 or SLC6A19 or SLC22A5
   Evidence: PMID 12845534

587. transport of methionine (cytosol to extracellular) (MAR05073)
   methionine [cytosol] => methionine [extracellular]
   Genes: (SLC7A8 and SLC3A2) or SLC7A5 or SLC36A1 or SLC43A1 or SLC43A2
   Evidence: PMID 12930836, 16288981, 911815, 10049700, 10574970, 11389679, 11557028, 11564694, 12824232, 14574404

588. transport of methionine and tryptophan (cytosol to extracellular) (MAR05512)
   methionine [cytosol] + tryptophan [extracellular] <=> methionine [extracellular] + tryptophan [cytosol]
   Genes: SLC7A5
   Evidence: PMID 14770309, 14770310

589. transport of methionine and phenylalanine (cytosol to extracellular) (MAR05513)
   methionine [cytosol] + phenylalanine [extracellular] <=> methionine [extracellular] + phenylalanine [cytosol]
   Genes: SLC7A5
   Evidence: PMID 14770309, 14770310

590. transport of methionine and tyrosine (cytosol to extracellular) (MAR05514)
   methionine [cytosol] + tyrosine [extracellular] <=> methionine [extracellular] + tyrosine [cytosol]
   Genes: SLC7A5
   Evidence: PMID 14770309, 14770310

591. transport of methionine and proline (cytosol to extracellular) (MAR05517)
   methionine [cytosol] + proline [extracellular] <=> methionine [extracellular] + proline [cytosol]
   Genes: SLC7A5
   Evidence: PMID 14770309, 14770310

592. transport of methionine and valine (cytosol to extracellular) (MAR05519)
   methionine [cytosol] + valine [extracellular] <=> methionine [extracellular] + valine [cytosol]
   Genes: SLC7A5
   Evidence: PMID 14770309, 14770310

593. transport of methionine and threonine (cytosol to extracellular) (MAR05520)
   methionine [cytosol] + threonine [extracellular] <=> methionine [extracellular] + threonine [cytosol]
   Genes: SLC7A5
   Evidence: PMID 14770309, 14770310

594. transport of isoleucine and methionine (cytosol to extracellular) (MAR05522)
   isoleucine [cytosol] + methionine [extracellular] <=> isoleucine [extracellular] + methionine [cytosol]
   Genes: SLC7A5
   Evidence: PMID 14770309, 14770310

595. transport of isoleucine (cytosol to extracellular) (MAR05092)
   isoleucine [cytosol] <=> isoleucine [extracellular]
   Genes: (SLC7A8 and SLC3A2) or SLC7A5 or SLC36A1 or SLC43A1 or SLC7A7 or SLC43A2
   Evidence: PMID 12930836, 16288981, 911815, 10049700, 10574970, 11389679, 11557028, 11564694, 12824232, 14574404

596. transport of isoleucine (cytosol to extracellular) (MAR05316)
   isoleucine [extracellular] + Na+ [extracellular] => isoleucine [cytosol] + Na+ [cytosol]
   Genes: SLC6A15 or SLC6A19
   Evidence: PMID 12930836, 17322374

597. Transport of Isoleucine, Mitochondrial (MAR01464), EC 1.1.1.42
   isoleucine [cytosol] <=> isoleucine [mitochondria]
   Evidence: PMID 11004451

598. transport of isoleucine (cytosol to mitochondria) (MAR05107)
   H+ [inner mitochondria] + isoleucine [cytosol] => H+ [mitochondria] + isoleucine [mitochondria]

599. transport of isoleucine and serine (cytosol to extracellular) (MAR05511)
   isoleucine [cytosol] + serine [extracellular] <=> isoleucine [extracellular] + serine [cytosol]
   Genes: SLC7A5
   Evidence: PMID 14770309, 14770310

600. transport of isoleucine and tryptophan (cytosol to extracellular) (MAR05532)
   isoleucine [cytosol] + tryptophan [extracellular] <=> isoleucine [extracellular] + tryptophan [cytosol]
   Genes: SLC7A5
   Evidence: PMID 14770309, 14770310

601. transport of isoleucine and phenylalanine (cytosol to extracellular) (MAR05541)
   isoleucine [cytosol] + phenylalanine [extracellular] <=> isoleucine [extracellular] + phenylalanine [cytosol]
   Genes: SLC7A5
   Evidence: PMID 14770309, 14770310

602. transport of isoleucine and tyrosine (cytosol to extracellular) (MAR05549)
   isoleucine [cytosol] + tyrosine [extracellular] <=> isoleucine [extracellular] + tyrosine [cytosol]
   Genes: SLC7A5
   Evidence: PMID 14770309, 14770310

603. transport of isoleucine and leucine (cytosol to extracellular) (MAR05562)
   isoleucine [cytosol] + leucine [extracellular] <=> isoleucine [extracellular] + leucine [cytosol]
   Genes: SLC7A5
   Evidence: PMID 14770309, 14770310

604. transport of isoleucine and proline (cytosol to extracellular) (MAR05567)
   isoleucine [cytosol] + proline [extracellular] <=> isoleucine [extracellular] + proline [cytosol]
   Genes: SLC7A5
   Evidence: PMID 14770309, 14770310

605. transport of isoleucine and valine (cytosol to extracellular) (MAR05574)
   isoleucine [cytosol] + valine [extracellular] <=> isoleucine [extracellular] + valine [cytosol]
   Genes: SLC7A5
   Evidence: PMID 14770309, 14770310

606. transport of isoleucine and threonine (cytosol to extracellular) (MAR05576)
   isoleucine [cytosol] + threonine [extracellular] <=> isoleucine [extracellular] + threonine [cytosol]
   Genes: SLC7A5
   Evidence: PMID 14770309, 14770310

607. transport of isoleucine and serine (cytosol to extracellular) (MAR05815)
   isoleucine [extracellular] + Na+ [extracellular] + serine [cytosol] => isoleucine [cytosol] + Na+ [cytosol] + serine [extracellular]
   Evidence: PMID 14770309, 14770310

608. transport of isoleucine and serine (cytosol to extracellular) (MAR05646)
   isoleucine [cytosol] + Na+ [extracellular] + serine [extracellular] => isoleucine [extracellular] + Na+ [cytosol] + serine [cytosol]
   Genes: SLC7A6 or SLC7A5
   Evidence: PMID 14770309, 14770310

609. transport of isoleucine and tryptophan (cytosol to extracellular) (MAR05817)
   isoleucine [extracellular] + Na+ [extracellular] + tryptophan [cytosol] => isoleucine [cytosol] + Na+ [cytosol] + tryptophan [extracellular]
   Genes: SLC7A6
   Evidence: PMID 14770309, 14770310

610. transport of isoleucine and methionine (cytosol to extracellular) (MAR05661)
   isoleucine [cytosol] + methionine [extracellular] + Na+ [extracellular] => isoleucine [extracellular] + methionine [cytosol] + Na+ [cytosol]
   Genes: SLC7A6 or SLC7A5
   Evidence: PMID 14770309, 14770310

611. transport of isoleucine and tyrosine (cytosol to extracellular) (MAR05819)
   isoleucine [extracellular] + Na+ [extracellular] + tyrosine [cytosol] => isoleucine [cytosol] + Na+ [cytosol] + tyrosine [extracellular]
   Genes: SLC7A6
   Evidence: PMID 14770309, 14770310

612. transport of isoleucine and tryptophan (cytosol to extracellular) (MAR05676)
   isoleucine [cytosol] + Na+ [extracellular] + tryptophan [extracellular] => isoleucine [extracellular] + Na+ [cytosol] + tryptophan [cytosol]
   Genes: SLC7A6 or SLC7A5
   Evidence: PMID 14770309, 14770310

613. transport of isoleucine and proline (cytosol to extracellular) (MAR05822)
   isoleucine [extracellular] + Na+ [extracellular] + proline [cytosol] => isoleucine [cytosol] + Na+ [cytosol] + proline [extracellular]
   Evidence: PMID 14770309, 14770310

614. transport of isoleucine and phenylalanine (cytosol to extracellular) (MAR05691)
   isoleucine [cytosol] + Na+ [extracellular] + phenylalanine [extracellular] => isoleucine [extracellular] + Na+ [cytosol] + phenylalanine [cytosol]
   Genes: SLC7A6
   Evidence: PMID 14770309, 14770310

615. transport of isoleucine and valine (cytosol to extracellular) (MAR05824)
   isoleucine [extracellular] + Na+ [extracellular] + valine [cytosol] => isoleucine [cytosol] + Na+ [cytosol] + valine [extracellular]
   Evidence: PMID 14770309, 14770310

616. transport of isoleucine and tyrosine (cytosol to extracellular) (MAR05706)
   isoleucine [cytosol] + Na+ [extracellular] + tyrosine [extracellular] => isoleucine [extracellular] + Na+ [cytosol] + tyrosine [cytosol]
   Genes: SLC7A6
   Evidence: PMID 14770309, 14770310

617. transport of isoleucine and threonine (cytosol to extracellular) (MAR05825)
   isoleucine [extracellular] + Na+ [extracellular] + threonine [cytosol] => isoleucine [cytosol] + Na+ [cytosol] + threonine [extracellular]
   Evidence: PMID 14770309, 14770310

618. transport of isoleucine and leucine (cytosol to extracellular) (MAR05736)
   isoleucine [cytosol] + leucine [extracellular] + Na+ [extracellular] => isoleucine [extracellular] + leucine [cytosol] + Na+ [cytosol]
   Genes: SLC7A6
   Evidence: PMID 14770309, 14770310

619. transport of homoserine and isoleucine (cytosol to extracellular) (MAR05826)
   homoserine [cytosol] + isoleucine [extracellular] + Na+ [extracellular] => homoserine [extracellular] + isoleucine [cytosol] + Na+ [cytosol]
   Evidence: PMID 14770309, 14770310

620. transport of isoleucine and proline (cytosol to extracellular) (MAR05751)
   isoleucine [cytosol] + Na+ [extracellular] + proline [extracellular] => isoleucine [extracellular] + Na+ [cytosol] + proline [cytosol]
   Evidence: PMID 14770309, 14770310

621. transport of isoleucine and lysine (cytosol to extracellular) (MAR05902)
   isoleucine [extracellular] + lysine [cytosol] + Na+ [extracellular] => isoleucine [cytosol] + lysine [extracellular] + Na+ [cytosol]
   Genes: SLC7A6
   Evidence: PMID 14770309, 14770310

622. transport of isoleucine and valine (cytosol to extracellular) (MAR05781)
   isoleucine [cytosol] + Na+ [extracellular] + valine [extracellular] => isoleucine [extracellular] + Na+ [cytosol] + valine [cytosol]
   Genes: SLC7A6
   Evidence: PMID 14770309, 14770310

623. transport of isoleucine and ornithine (cytosol to extracellular) (MAR05904)
   isoleucine [extracellular] + Na+ [extracellular] + ornithine [cytosol] => isoleucine [cytosol] + Na+ [cytosol] + ornithine [extracellular]
   Genes: SLC7A6
   Evidence: PMID 14770309, 14770310

624. transport of isoleucine and threonine (cytosol to extracellular) (MAR05796)
   isoleucine [cytosol] + Na+ [extracellular] + threonine [extracellular] => isoleucine [extracellular] + Na+ [cytosol] + threonine [cytosol]
   Genes: SLC7A6
   Evidence: PMID 14770309, 14770310

625. transport of citrulline and isoleucine (cytosol to extracellular) (MAR05906)
   citrulline [cytosol] + isoleucine [extracellular] + Na+ [extracellular] => citrulline [extracellular] + isoleucine [cytosol] + Na+ [cytosol]
   Genes: SLC7A6
   Evidence: PMID 14770309, 14770310

626. transport of citrulline and valine (cytosol to extracellular) (MAR05983)
   citrulline [extracellular] + valine [cytosol] => citrulline [cytosol] + valine [extracellular]
   Genes: SLC7A9 and SLC7A6 and SLC3A1
   Evidence: PMID 14770309, 14770310

627. transport of citrulline and lysine (cytosol to mitochondria) (MAR06305)
   citrulline [cytosol] + H+ [cytosol] + lysine [mitochondria] => citrulline [mitochondria] + H+ [mitochondria] + lysine [cytosol]
   Genes: SLC25A2
   Evidence: PMID 14598172

628. transport of citrulline and histidine (cytosol to mitochondria) (MAR06316)
   citrulline [mitochondria] + H+ [inner mitochondria] + histidine [cytosol] => citrulline [cytosol] + H+ [mitochondria] + histidine [mitochondria]
   Genes: SLC25A2
   Evidence: PMID 14598172

629. transport of citrulline and histidine (cytosol to mitochondria) (MAR06315)
   citrulline [cytosol] + H+ [inner mitochondria] + histidine [mitochondria] => citrulline [mitochondria] + H+ [mitochondria] + histidine [cytosol]
   Genes: SLC25A2
   Evidence: PMID 14598172

630. transport of citrulline and ornithine (cytosol to mitochondria) (MAR06317)
   citrulline [mitochondria] + H+ [inner mitochondria] + ornithine [cytosol] => citrulline [cytosol] + H+ [mitochondria] + ornithine [mitochondria]
   Genes: SLC25A15 or SLC25A2
   Evidence: PMID 14598172

631. transport of citrulline and ornithine (cytosol to mitochondria) (MAR06318)
   citrulline [cytosol] + H+ [cytosol] + ornithine [mitochondria] => citrulline [mitochondria] + H+ [mitochondria] + ornithine [cytosol]
   Genes: SLC25A15 or SLC25A2
   Evidence: PMID 14598172

632. transport of citrulline (cytosol to mitochondria) (MAR06327)
   citrulline [mitochondria] + H+ [inner mitochondria] => citrulline [cytosol] + H+ [mitochondria]
   Genes: SLC25A15 or SLC25A2
   Evidence: PMID 14598172, 8132483

633. transport of citrulline (cytosol to Golgi apparatus) (MAR07759)
   citrulline [cytosol] <=> citrulline [Golgi apparatus]

634. transport of glutamine and ornithine (cytosol to extracellular) (MAR05839)
   glutamine [extracellular] + Na+ [extracellular] + ornithine [cytosol] => glutamine [cytosol] + Na+ [cytosol] + ornithine [extracellular]
   Genes: SLC7A6
   Evidence: PMID 14770309, 14770310

635. transport of ornithine (cytosol to extracellular) (MAR05094)
   ornithine [extracellular] => ornithine [cytosol]
   Genes: SLC7A2 or SLC38A4 or SLC7A1 or SLC7A3
   Evidence: PMID 14770310, 11004451, 15465786, 16082501, 17466261, 7718542, 10049700, 10072483, 10391915, 10574970, 11311135, 11389679, 11557028, 11564694, 11742812, 11827462, 12117417, 12824232, 14574404, 7690540, 9751058, 9759917, 12883891, 16288981, 1904693, 4424190, 6432599, 9868191

636. transport of ornithine and serine (cytosol to extracellular) (MAR05844)
   Na+ [extracellular] + ornithine [cytosol] + serine [extracellular] => Na+ [cytosol] + ornithine [extracellular] + serine [cytosol]
   Genes: SLC7A6
   Evidence: PMID 14770309, 14770310

637. transport of ornithine and serine (cytosol to extracellular) (MAR05942)
   ornithine [extracellular] + serine [cytosol] => ornithine [cytosol] + serine [extracellular]
   Genes: SLC7A9 and SLC7A6 and SLC3A1
   Evidence: PMID 14770309, 14770310

638. transport of methionine and ornithine (cytosol to extracellular) (MAR05849)
   methionine [extracellular] + Na+ [extracellular] + ornithine [cytosol] => methionine [cytosol] + Na+ [cytosol] + ornithine [extracellular]
   Genes: SLC7A6
   Evidence: PMID 14770309, 14770310

639. transport of methionine (cytosol to mitochondria) (MAR05112)
   methionine [cytosol] => methionine [mitochondria]
   Evidence: PMID 911815, 12930836, 16288981

640. transport of methionine and serine (cytosol to extracellular) (MAR05635)
   methionine [cytosol] + Na+ [extracellular] + serine [extracellular] => methionine [extracellular] + Na+ [cytosol] + serine [cytosol]
   Genes: SLC7A5
   Evidence: PMID 14770309, 14770310

641. transport of methionine and serine (cytosol to extracellular) (MAR05650)
   methionine [extracellular] + Na+ [extracellular] + serine [cytosol] => methionine [cytosol] + Na+ [cytosol] + serine [extracellular]
   Genes: SLC7A6 or SLC7A5
   Evidence: PMID 14770309, 14770310

642. transport of methionine and tryptophan (cytosol to extracellular) (MAR05666)
   methionine [cytosol] + Na+ [extracellular] + tryptophan [extracellular] => methionine [extracellular] + Na+ [cytosol] + tryptophan [cytosol]
   Genes: SLC7A5
   Evidence: PMID 14770309, 14770310

643. transport of methionine and tryptophan (cytosol to extracellular) (MAR05651)
   methionine [extracellular] + Na+ [extracellular] + tryptophan [cytosol] => methionine [cytosol] + Na+ [cytosol] + tryptophan [extracellular]
   Genes: SLC7A5
   Evidence: PMID 14770309, 14770310

644. transport of methionine and phenylalanine (cytosol to extracellular) (MAR05681)
   methionine [cytosol] + Na+ [extracellular] + phenylalanine [extracellular] => methionine [extracellular] + Na+ [cytosol] + phenylalanine [cytosol]
   Evidence: PMID 14770309, 14770310

645. transport of methionine and phenylalanine (cytosol to extracellular) (MAR05652)
   methionine [extracellular] + Na+ [extracellular] + phenylalanine [cytosol] => methionine [cytosol] + Na+ [cytosol] + phenylalanine [extracellular]
   Genes: SLC7A5
   Evidence: PMID 14770309, 14770310

646. transport of methionine and tyrosine (cytosol to extracellular) (MAR05696)
   methionine [cytosol] + Na+ [extracellular] + tyrosine [extracellular] => methionine [extracellular] + Na+ [cytosol] + tyrosine [cytosol]
   Evidence: PMID 14770309, 14770310

647. transport of methionine and tyrosine (cytosol to extracellular) (MAR05653)
   methionine [extracellular] + Na+ [extracellular] + tyrosine [cytosol] => methionine [cytosol] + Na+ [cytosol] + tyrosine [extracellular]
   Genes: SLC7A5
   Evidence: PMID 14770309, 14770310

648. transport of leucine and methionine (cytosol to extracellular) (MAR05726)
   leucine [extracellular] + methionine [cytosol] + Na+ [extracellular] => leucine [cytosol] + methionine [extracellular] + Na+ [cytosol]
   Genes: SLC7A6
   Evidence: PMID 14770309, 14770310

649. transport of leucine and serine (cytosol to extracellular) (MAR05640)
   leucine [cytosol] + Na+ [extracellular] + serine [extracellular] => leucine [extracellular] + Na+ [cytosol] + serine [cytosol]
   Genes: SLC7A5
   Evidence: PMID 14770309, 14770310

650. transport of leucine and serine (cytosol to extracellular) (MAR05725)
   leucine [extracellular] + Na+ [extracellular] + serine [cytosol] => leucine [cytosol] + Na+ [cytosol] + serine [extracellular]
   Evidence: PMID 14770309, 14770310

651. transport of leucine and methionine (cytosol to extracellular) (MAR05655)
   leucine [cytosol] + methionine [extracellular] + Na+ [extracellular] => leucine [extracellular] + methionine [cytosol] + Na+ [cytosol]
   Genes: SLC7A5
   Evidence: PMID 14770309, 14770310

652. transport of leucine and tryptophan (cytosol to extracellular) (MAR05727)
   leucine [extracellular] + Na+ [extracellular] + tryptophan [cytosol] => leucine [cytosol] + Na+ [cytosol] + tryptophan [extracellular]
   Genes: SLC7A6
   Evidence: PMID 14770309, 14770310

653. transport of leucine and tryptophan (cytosol to extracellular) (MAR05670)
   leucine [cytosol] + Na+ [extracellular] + tryptophan [extracellular] => leucine [extracellular] + Na+ [cytosol] + tryptophan [cytosol]
   Genes: SLC7A6 or SLC7A5
   Evidence: PMID 14770309, 14770310

654. transport of leucine and phenylalanine (cytosol to extracellular) (MAR05728)
   leucine [extracellular] + Na+ [extracellular] + phenylalanine [cytosol] => leucine [cytosol] + Na+ [cytosol] + phenylalanine [extracellular]
   Genes: SLC7A6
   Evidence: PMID 14770309, 14770310

655. transport of leucine and phenylalanine (cytosol to extracellular) (MAR05685)
   leucine [cytosol] + Na+ [extracellular] + phenylalanine [extracellular] => leucine [extracellular] + Na+ [cytosol] + phenylalanine [cytosol]
   Genes: SLC7A6
   Evidence: PMID 14770309, 14770310

656. transport of leucine and tyrosine (cytosol to extracellular) (MAR05729)
   leucine [extracellular] + Na+ [extracellular] + tyrosine [cytosol] => leucine [cytosol] + Na+ [cytosol] + tyrosine [extracellular]
   Evidence: PMID 14770309, 14770310

657. transport of leucine and tyrosine (cytosol to extracellular) (MAR05700)
   leucine [cytosol] + Na+ [extracellular] + tyrosine [extracellular] => leucine [extracellular] + Na+ [cytosol] + tyrosine [cytosol]
   Evidence: PMID 14770309, 14770310

658. transport of leucine and proline (cytosol to extracellular) (MAR05731)
   leucine [extracellular] + Na+ [extracellular] + proline [cytosol] => leucine [cytosol] + Na+ [cytosol] + proline [extracellular]
   Evidence: PMID 14770309, 14770310

659. transport of leucine and valine (cytosol to extracellular) (MAR05776)
   leucine [cytosol] + Na+ [extracellular] + valine [extracellular] => leucine [extracellular] + Na+ [cytosol] + valine [cytosol]
   Genes: SLC7A6
   Evidence: PMID 14770309, 14770310

660. transport of leucine and valine (cytosol to extracellular) (MAR05733)
   leucine [extracellular] + Na+ [extracellular] + valine [cytosol] => leucine [cytosol] + Na+ [cytosol] + valine [extracellular]
   Evidence: PMID 14770309, 14770310

661. transport of leucine and threonine (cytosol to extracellular) (MAR05791)
   leucine [cytosol] + Na+ [extracellular] + threonine [extracellular] => leucine [extracellular] + Na+ [cytosol] + threonine [cytosol]
   Genes: SLC7A6
   Evidence: PMID 14770309, 14770310

662. transport of leucine and threonine (cytosol to extracellular) (MAR05734)
   leucine [extracellular] + Na+ [extracellular] + threonine [cytosol] => leucine [cytosol] + Na+ [cytosol] + threonine [extracellular]
   Evidence: PMID 14770309, 14770310

663. transport of leucine and lysine (cytosol to extracellular) (MAR05916)
   leucine [cytosol] + lysine [extracellular] => leucine [extracellular] + lysine [cytosol]
   Genes: SLC7A9 and SLC7A6 and SLC3A1
   Evidence: PMID 14770309, 14770310

664. transport of homoserine and leucine (cytosol to extracellular) (MAR05735)
   homoserine [cytosol] + leucine [extracellular] + Na+ [extracellular] => homoserine [extracellular] + leucine [cytosol] + Na+ [cytosol]
   Evidence: PMID 14770309, 14770310

665. transport of leucine and ornithine (cytosol to extracellular) (MAR05948)
   leucine [cytosol] + ornithine [extracellular] => leucine [extracellular] + ornithine [cytosol]
   Genes: SLC7A9 and SLC7A6 and SLC3A1
   Evidence: PMID 14770309, 14770310

666. transport of leucine and lysine (cytosol to extracellular) (MAR05872)
   leucine [extracellular] + lysine [cytosol] + Na+ [extracellular] => leucine [cytosol] + lysine [extracellular] + Na+ [cytosol]
   Genes: SLC7A6
   Evidence: PMID 14770309, 14770310

667. solute carrier (L-dopa) (MAR06859)
   L-dopa [extracellular] + leucine [cytosol] => L-dopa [cytosol] + leucine [extracellular]
   Genes: SLC7A5 and SLC3A2
   Evidence: PMID 19035290, 12634921, 12063083, 11546643, 16027961, 11901210
   Note: Hans Gerhard Vogel, Franz J. Hock, Jochen Maas, Dieter Mayer (2006), Drug discovery and evaluation: Safety and pharmacokinetic assays, Springer publication, Chapter II D, page 456, table 3

668. transport of L-dopa (cytosol to extracellular) (MAR08081)
   L-dopa [cytosol] <=> L-dopa [extracellular]
   Genes: SLC16A10

669. transport of leucine and ornithine (cytosol to extracellular) (MAR05874)
   leucine [extracellular] + Na+ [extracellular] + ornithine [cytosol] => leucine [cytosol] + Na+ [cytosol] + ornithine [extracellular]
   Genes: SLC7A6
   Evidence: PMID 14770309, 14770310

670. Transport of L-Cystine (L-Leucine antiport) by B0, +At Transporter (MAR06892)
   cystine [extracellular] + leucine [cytosol] => cystine [cytosol] + leucine [extracellular]
   Genes: SLC7A9 and SLC3A1
   Evidence: PMID 10958334, 19184091, 18195088, 11546643

671. Transport of L-Kynurenine (MAR09403), EC 5.1.3.1
   kynurenine [extracellular] + leucine [cytosol] <=> kynurenine [cytosol] + leucine [extracellular]
   Genes: SLC43A1

672. Transport of L-Kynurenine (MAR09274)
   kynurenine [extracellular] <=> kynurenine [cytosol]

673. Transport of L-Kynurenine (MAR09402)
   kynurenine [extracellular] + phenylalanine [cytosol] <=> kynurenine [cytosol] + phenylalanine [extracellular]
   Genes: SLC7A8

674. transport of phenylalanine (cytosol to extracellular) (MAR05082)
   phenylalanine [cytosol] <=> phenylalanine [extracellular]
   Genes: (SLC7A8 and SLC3A2) or SLC7A5 or SLC16A10 or SLC43A1 or SLC7A7 or SLC43A2
   Evidence: PMID 12930836, 16288981, 911815, 10049700, 10574970, 11389679, 11557028, 11564694, 12824232, 14574404

675. transport of phenylalanine (cytosol to extracellular) (MAR05319)
   Na+ [extracellular] + phenylalanine [extracellular] => Na+ [cytosol] + phenylalanine [cytosol]
   Genes: SLC38A2 or SLC38A4 or SLC6A19

676. transport of phenylalanine (cytosol to mitochondria) (MAR05115)
   H+ [inner mitochondria] + phenylalanine [cytosol] => H+ [mitochondria] + phenylalanine [mitochondria]

677. transport of phenylalanine (cytosol to mitochondria) (MAR05116)
   H+ [inner mitochondria] + phenylalanine [mitochondria] => H+ [mitochondria] + phenylalanine [cytosol]

678. transport of phenylalanine and serine (cytosol to extracellular) (MAR05502)
   phenylalanine [cytosol] + serine [extracellular] <=> phenylalanine [extracellular] + serine [cytosol]
   Genes: SLC7A5
   Evidence: PMID 14770309, 14770310

679. transport of phenylalanine and tryptophan (cytosol to extracellular) (MAR05523)
   phenylalanine [cytosol] + tryptophan [extracellular] <=> phenylalanine [extracellular] + tryptophan [cytosol]
   Genes: SLC7A5
   Evidence: PMID 14770309, 14770310

680. transport of phenylalanine and tyrosine (cytosol to extracellular) (MAR05533)
   phenylalanine [cytosol] + tyrosine [extracellular] <=> phenylalanine [extracellular] + tyrosine [cytosol]
   Genes: SLC7A5
   Evidence: PMID 14770309, 14770310

681. transport of phenylalanine and proline (cytosol to extracellular) (MAR05536)
   phenylalanine [cytosol] + proline [extracellular] <=> phenylalanine [extracellular] + proline [cytosol]
   Genes: SLC7A5
   Evidence: PMID 14770309, 14770310

682. transport of phenylalanine and valine (cytosol to extracellular) (MAR05538)
   phenylalanine [cytosol] + valine [extracellular] <=> phenylalanine [extracellular] + valine [cytosol]
   Genes: SLC7A5
   Evidence: PMID 14770309, 14770310

683. transport of phenylalanine and threonine (cytosol to extracellular) (MAR05539)
   phenylalanine [cytosol] + threonine [extracellular] <=> phenylalanine [extracellular] + threonine [cytosol]
   Genes: SLC7A5
   Evidence: PMID 14770309, 14770310

684. transport of phenylalanine and serine (cytosol to extracellular) (MAR05680)
   Na+ [extracellular] + phenylalanine [extracellular] + serine [cytosol] => Na+ [cytosol] + phenylalanine [cytosol] + serine [extracellular]
   Evidence: PMID 14770309, 14770310

685. transport of phenylalanine and serine (cytosol to extracellular) (MAR05637)
   Na+ [extracellular] + phenylalanine [cytosol] + serine [extracellular] => Na+ [cytosol] + phenylalanine [extracellular] + serine [cytosol]
   Genes: SLC7A5
   Evidence: PMID 14770309, 14770310

686. transport of phenylalanine and tryptophan (cytosol to extracellular) (MAR05682)
   Na+ [extracellular] + phenylalanine [extracellular] + tryptophan [cytosol] => Na+ [cytosol] + phenylalanine [cytosol] + tryptophan [extracellular]
   Genes: SLC7A6
   Evidence: PMID 14770309, 14770310

687. transport of phenylalanine and tryptophan (cytosol to extracellular) (MAR05667)
   Na+ [extracellular] + phenylalanine [cytosol] + tryptophan [extracellular] => Na+ [cytosol] + phenylalanine [extracellular] + tryptophan [cytosol]
   Genes: SLC7A5
   Evidence: PMID 14770309, 14770310

688. transport of phenylalanine and tyrosine (cytosol to extracellular) (MAR05683)
   Na+ [extracellular] + phenylalanine [extracellular] + tyrosine [cytosol] => Na+ [cytosol] + phenylalanine [cytosol] + tyrosine [extracellular]
   Genes: SLC7A6
   Evidence: PMID 14770309, 14770310

689. transport of phenylalanine and tyrosine (cytosol to extracellular) (MAR05698)
   Na+ [extracellular] + phenylalanine [cytosol] + tyrosine [extracellular] => Na+ [cytosol] + phenylalanine [extracellular] + tyrosine [cytosol]
   Evidence: PMID 14770309, 14770310

690. transport of phenylalanine and proline (cytosol to extracellular) (MAR05686)
   Na+ [extracellular] + phenylalanine [extracellular] + proline [cytosol] => Na+ [cytosol] + phenylalanine [cytosol] + proline [extracellular]
   Evidence: PMID 14770309, 14770310

691. transport of phenylalanine and threonine (cytosol to extracellular) (MAR05788)
   Na+ [extracellular] + phenylalanine [cytosol] + threonine [extracellular] => Na+ [cytosol] + phenylalanine [extracellular] + threonine [cytosol]
   Genes: SLC7A6
   Evidence: PMID 14770309, 14770310

692. transport of phenylalanine and valine (cytosol to extracellular) (MAR05688)
   Na+ [extracellular] + phenylalanine [extracellular] + valine [cytosol] => Na+ [cytosol] + phenylalanine [cytosol] + valine [extracellular]
   Evidence: PMID 14770309, 14770310

693. transport of lysine and phenylalanine (cytosol to extracellular) (MAR05913)
   lysine [extracellular] + phenylalanine [cytosol] => lysine [cytosol] + phenylalanine [extracellular]
   Genes: SLC7A9 and SLC7A6 and SLC3A1
   Evidence: PMID 14770309, 14770310

694. transport of lysine and serine (cytosol to extracellular) (MAR05842)
   lysine [cytosol] + Na+ [extracellular] + serine [extracellular] => lysine [extracellular] + Na+ [cytosol] + serine [cytosol]
   Genes: SLC7A6 or SLC3A1 or SLC7A7
   Evidence: PMID 14770309, 14770310

695. transport of lysine and serine (cytosol to extracellular) (MAR05910)
   lysine [extracellular] + serine [cytosol] => lysine [cytosol] + serine [extracellular]
   Genes: SLC7A9 and SLC7A6 and SLC3A1
   Evidence: PMID 14770309, 14770310

696. transport of lysine and methionine (cytosol to extracellular) (MAR05847)
   lysine [cytosol] + methionine [extracellular] + Na+ [extracellular] => lysine [extracellular] + methionine [cytosol] + Na+ [cytosol]
   Genes: SLC7A6
   Evidence: PMID 14770309, 14770310

697. transport of lysine and methionine (cytosol to extracellular) (MAR05911)
   lysine [extracellular] + methionine [cytosol] => lysine [cytosol] + methionine [extracellular]
   Genes: SLC7A9 and SLC7A6 and SLC3A1
   Evidence: PMID 14770309, 14770310

698. transport of lysine and tryptophan (cytosol to extracellular) (MAR05852)
   lysine [cytosol] + Na+ [extracellular] + tryptophan [extracellular] => lysine [extracellular] + Na+ [cytosol] + tryptophan [cytosol]
   Genes: SLC7A6
   Evidence: PMID 14770309, 14770310

699. transport of lysine and tryptophan (cytosol to extracellular) (MAR05912)
   lysine [extracellular] + tryptophan [cytosol] => lysine [cytosol] + tryptophan [extracellular]
   Genes: SLC7A9 and SLC7A6 and SLC3A1
   Evidence: PMID 14770309, 14770310

700. transport of lysine and phenylalanine (cytosol to extracellular) (MAR05857)
   lysine [cytosol] + Na+ [extracellular] + phenylalanine [extracellular] => lysine [extracellular] + Na+ [cytosol] + phenylalanine [cytosol]
   Genes: SLC7A6
   Evidence: PMID 14770309, 14770310

701. transport of lysine and tyrosine (cytosol to extracellular) (MAR05914)
   lysine [extracellular] + tyrosine [cytosol] => lysine [cytosol] + tyrosine [extracellular]
   Genes: SLC7A9 and SLC7A6 and SLC3A1
   Evidence: PMID 14770309, 14770310

702. transport of lysine and tyrosine (cytosol to extracellular) (MAR05862)
   lysine [cytosol] + Na+ [extracellular] + tyrosine [extracellular] => lysine [extracellular] + Na+ [cytosol] + tyrosine [cytosol]
   Genes: SLC7A6
   Evidence: PMID 14770309, 14770310

703. transport of lysine and proline (cytosol to extracellular) (MAR05917)
   lysine [extracellular] + proline [cytosol] => lysine [cytosol] + proline [extracellular]
   Genes: SLC7A9 and SLC7A6 and SLC3A1
   Evidence: PMID 14770309, 14770310

704. transport of lysine and proline (cytosol to extracellular) (MAR05877)
   lysine [cytosol] + Na+ [extracellular] + proline [extracellular] => lysine [extracellular] + Na+ [cytosol] + proline [cytosol]
   Genes: SLC7A6
   Evidence: PMID 14770309, 14770310

705. transport of lysine and valine (cytosol to extracellular) (MAR05919)
   lysine [extracellular] + valine [cytosol] => lysine [cytosol] + valine [extracellular]
   Genes: SLC7A9 and SLC7A6 and SLC3A1
   Evidence: PMID 14770309, 14770310

706. transport of lysine and valine (cytosol to extracellular) (MAR05887)
   lysine [cytosol] + Na+ [extracellular] + valine [extracellular] => lysine [extracellular] + Na+ [cytosol] + valine [cytosol]
   Genes: SLC7A6
   Evidence: PMID 14770309, 14770310

707. transport of lysine and threonine (cytosol to extracellular) (MAR05920)
   lysine [extracellular] + threonine [cytosol] => lysine [cytosol] + threonine [extracellular]
   Genes: SLC7A9 and SLC7A6 and SLC3A1
   Evidence: PMID 14770309, 14770310

708. transport of lysine and threonine (cytosol to extracellular) (MAR05892)
   lysine [cytosol] + Na+ [extracellular] + threonine [extracellular] => lysine [extracellular] + Na+ [cytosol] + threonine [cytosol]
   Genes: SLC7A6
   Evidence: PMID 14770309, 14770310

709. transport of homoserine and lysine (cytosol to extracellular) (MAR05921)
   homoserine [cytosol] + lysine [extracellular] => homoserine [extracellular] + lysine [cytosol]
   Genes: SLC7A9 and SLC7A6 and SLC3A1
   Evidence: PMID 14770309, 14770310

710. transport of lysine and ornithine (cytosol to mitochondria) (MAR06302)
   H+ [inner mitochondria] + lysine [cytosol] + ornithine [mitochondria] => H+ [mitochondria] + lysine [mitochondria] + ornithine [cytosol]
   Genes: SLC25A15 or SLC25A2
   Evidence: PMID 14598172

711. transport of lysine and ornithine (cytosol to mitochondria) (MAR06301)
   H+ [inner mitochondria] + lysine [mitochondria] + ornithine [cytosol] => H+ [mitochondria] + lysine [cytosol] + ornithine [mitochondria]
   Genes: SLC25A15 or SLC25A2
   Evidence: PMID 14598172

712. transport of histidine and lysine (cytosol to mitochondria) (MAR06304)
   H+ [inner mitochondria] + histidine [mitochondria] + lysine [cytosol] => H+ [mitochondria] + histidine [cytosol] + lysine [mitochondria]
   Genes: SLC25A2
   Evidence: PMID 14598172

713. transport of histidine and lysine (cytosol to mitochondria) (MAR06303)
   H+ [cytosol] + histidine [cytosol] + lysine [mitochondria] => H+ [mitochondria] + histidine [mitochondria] + lysine [cytosol]
   Genes: SLC25A2
   Evidence: PMID 14598172

714. transport of histidine and ornithine (cytosol to mitochondria) (MAR06314)
   H+ [inner mitochondria] + histidine [mitochondria] + ornithine [cytosol] => H+ [mitochondria] + histidine [cytosol] + ornithine [mitochondria]
   Genes: SLC25A2
   Evidence: PMID 14598172

715. transport of histidine and ornithine (cytosol to mitochondria) (MAR06313)
   H+ [cytosol] + histidine [cytosol] + ornithine [mitochondria] => H+ [mitochondria] + histidine [mitochondria] + ornithine [cytosol]
   Genes: SLC25A15 or SLC25A2
   Evidence: PMID 14598172

716. transport of histidine (cytosol to mitochondria) (MAR06326)
   H+ [inner mitochondria] + histidine [mitochondria] => H+ [mitochondria] + histidine [cytosol]
   Genes: SLC25A2
   Evidence: PMID 14598172, 8132483

717. transport of histidine (cytosol to mitochondria) (MAR06325)
   H+ [inner mitochondria] + histidine [cytosol] => H+ [mitochondria] + histidine [mitochondria]
   Genes: SLC25A2

718. transport of ornithine and tryptophan (cytosol to extracellular) (MAR05854)
   Na+ [extracellular] + ornithine [cytosol] + tryptophan [extracellular] => Na+ [cytosol] + ornithine [extracellular] + tryptophan [cytosol]
   Genes: SLC7A6
   Evidence: PMID 14770309, 14770310

719. transport of methionine and ornithine (cytosol to extracellular) (MAR05943)
   methionine [cytosol] + ornithine [extracellular] => methionine [extracellular] + ornithine [cytosol]
   Genes: SLC7A9 and SLC7A6 and SLC3A1
   Evidence: PMID 14770309, 14770310

720. transport of methionine and proline (cytosol to extracellular) (MAR05656)
   methionine [extracellular] + Na+ [extracellular] + proline [cytosol] => methionine [cytosol] + Na+ [cytosol] + proline [extracellular]
   Genes: SLC7A5
   Evidence: PMID 14770309, 14770310

721. transport of proline (cytosol to extracellular) (MAR05322)
   Na+ [extracellular] + proline [extracellular] => Na+ [cytosol] + proline [cytosol]
   Genes: SLC6A7 or SLC6A15 or SLC38A1 or SLC38A2 or SLC38A4 or SLC6A20
   Evidence: PMID 12845534, 10823827, 11452978, 15632147

722. Transport of L-Proline via Proton Symport, Reversible, Lysosomal (MAR01650), EC 1.14.11.2
   H+ [lysosome] + proline [lysosome] <=> H+ [cytosol] + proline [cytosol]
   Genes: SLC36A1
   Evidence: PMID 11390972, 11959859

723. Transport of L-Proline, Mitochondrial (MAR01654), EC 1.5.5.2
   proline [cytosol] => proline [mitochondria]

724. transport of proline (cytosol to mitochondria) (MAR05126)
   H+ [inner mitochondria] + proline [mitochondria] => H+ [mitochondria] + proline [cytosol]